Fatty acid degradation in Dehalogenimonas lykanthroporepellens (strain ATCC BAA-1523 / JCM 15061 / BL-DC-9)
Subsystem of Path2Models BMID000000140572, a genome-scale metabolic model of Dehalogenimonas lykanthroporepellens (strain ATCC BAA-1523 / JCM 15061 / BL-DC-9). It holds 1 reaction and 1 gene.
The model assigns no subsystems; reactions are grouped by the KEGG pathway of their KEGG reaction, so a group may be only a fragment of its pathway. Arrows are two-way because the pipeline did not curate directions.

1. Palmitate:CoA ligase (AMP-forming) (MNXR2003_i), EC 6.2.1.12, 6.2.1.3
   diphosphate(3-) + AMP + palmitoyl-CoA <-> palmitate + CoA + ATP  (intracellular)
   Genes: Dehly_0798
   KEGG R01280